Amino sugar and nucleotide sugar metabolism in an organism or community that the file does not name
Subsystem of tarmodel019D (hongzhonglu/AlphaGEM), a genome-scale metabolic model of an organism or community that the file does not name. It holds 4 reactions and 4 genes.
The model file names no subsystems; reactions are grouped by the subsystem or pathway that their identifiers have in BiGG, VMH, KEGG or MetaCyc, so a group may be only a fragment of its pathway.

- N-acetyl-D-mannosamine + H2O + Phosphoenolpyruvate => N-acetyl-beta-neuraminate + Phosphate in the cytosol. N-acetylneuraminate synthase (EC 2.5.1.56), encoded by 3_2928.
- CDP-4-dehydro-6-deoxy-D-glucose + H+ + NADH => CDP-4-dehydro-3,6-dideoxy-D-glucose + H2O + NAD+ in the cytosol. CDP-4-dehydro-3,6-dideoxy-D-glucose:NAD+ 3-oxydoreductase (EC 1.17.1.1), encoded by 3_2416.
- CDP-4-dehydro-6-deoxy-D-glucose + H+ + NADPH => CDP-4-dehydro-3,6-dideoxy-D-glucose + H2O + NADP+ in the cytosol. CDP-4-dehydro-6-deoxyglucose reductase (NADPH) (EC 1.17.1.1), encoded by 3_2416.
- N,N'-diacetylchitobiose + H2O => 2 N-Acetyl-D-glucosamine in the cytosol. diacetylchitobiose hydrolase (EC 3.2.1.52), encoded by 2_1286 or 3_2972 or 2_1286 or 2_1286 or 2_1286 or 3_2972 or 3_2972.